Thiamine metabolism in an organism or community that the file does not name
Subsystem of SRR9219895.asm1 (Gibbons-Lab/2021_microbiome_course_data), a genome-scale metabolic model of an organism or community that the file does not name. It holds 3 reactions and 2 genes.
The model file names no subsystems; reactions are grouped by the subsystem or pathway that their identifiers have in BiGG, VMH, KEGG or MetaCyc, so a group may be only a fragment of its pathway.

- H2O + Thiamin monophosphate -> Phosphate + Thiamin in the cytosol. Thiamin phosphatase (EC 3.1.3.2), encoded by k141_131_47.
- ATP + Thiamin -> AMP + H+ + Thiamine diphosphate in the cytosol. Thiamine diphosphokinase (EC 2.7.6.2), encoded by k141_187_39.
- H2O + Thiamin -> 4-Amino-5-hydroxymethyl-2-methylpyrimidine + 4-Methyl-5-(2-hydroxyethyl)-thiazole + H+ in the cytosol. Thiaminase (EC 3.5.99.2), no gene assigned.